# Cardiolipin Biosynthesis CL(8:0/i-14:0/i-15:0/20:0) (SMP0497396)

Organism: Mus musculus
Category: Metabolite Pathway / Metabolic

## Description
Cardiolipin (CL) is an important component of the inner mitochondrial membrane where it constitutes about 20% of the total lipid composition. It is essential for the optimal function of numerous enzymes that are involved in mitochondrial energy metabolism (Wikipedia). Cardiolipin biosynthesis occurs mainly in the mitochondria, but there also exists an alternative synthesis route for CDP-diacylglycerol that takes place in the endoplasmic reticulum. This second route may supplement this pathway. All membrane-localized enzymes are coloured dark green in the image. First, dihydroxyacetone phosphate (or glycerone phosphate) from glycolysis is used by the cytosolic enzyme glycerol-3-phosphate dehydrogenase [NAD(+)] to synthesize sn-glycerol 3-phosphate. Second, the mitochondrial outer membrane enzyme glycerol-3-phosphate acyltransferase esterifies an acyl-group to the sn-1 position of sn-glycerol 3-phosphate to form 1-acyl-sn-glycerol 3-phosphate (lysophosphatidic acid or LPA). Third, the enzyme 1-acyl-sn-glycerol-3-phosphate acyltransferase converts LPA into phosphatidic acid (PA or 1,2-diacyl-sn-glycerol 3-phosphate) by esterifying an acyl-group to the sn-2 position of the glycerol backbone. PA is then transferred to the inner mitochondrial membrane to continue cardiolipin synthesis. Fourth, magnesium-dependent phosphatidate cytidylyltransferase catalyzes the conversion of PA into CDP-diacylglycerol. Fifth, CDP-diacylglycerol--glycerol-3-phosphate 3-phosphatidyltransferase synthesizes phosphatidylglycerophosphate (PGP). Sixth, phosphatidylglycerophosphatase and protein-tyrosine phosphatase dephosphorylates PGP to form phosphatidylglycerol (PG). Last, cardiolipin synthase catalyzes the synthesis of cardiolipin by transferring a phosphatidyl group from a second CDP-diacylglycerol to PG. It requires a divalent metal cation cofactor.

## Proteins
Glycerol-3-phosphate dehydrogenase [NAD(+)], cytoplasmic (Gpd1, P13707); Glycerol-3-phosphate dehydrogenase [NAD(+)], cytoplasmic (Gpd1, Q5DTS5); 1-Acyl-sn-glycerol-3-phosphate acyltransferase epsilon (Agpat5, Q9D1E8); 1-acyl-sn-glycerol-3-phosphate acyltransferase epsilon (Agpat5, Q8CGN6); Phosphatidate cytidylyltransferase 2 (Cds2, Q99L43); Phosphatidate cytidylyltransferase 2 (Cds2, Q6NSU1); CDP-diacylglycerol--glycerol-3-phosphate 3-phosphatidyltransferase, mitochondrial (Pgs1, Q8BHF7); CDP-diacylglycerol--glycerol-3-phosphate 3-phosphatidyltransferase, mitochondrial (Pgs1, Q8R4R7); Phosphatidylglycerophosphatase and protein-tyrosine phosphatase 1 (Ptpmt1, Q66GT5); Phosphatidylglycerophosphatase and protein-tyrosine phosphatase 1 (Ptpmt1, Q9D622); Glycerol-3-phosphate acyltransferase; Cardiolipin synthase

## Genes in the diagram
Gpam, Crls1

## Metabolites
Coenzyme A; Cytidine monophosphate; Cytidine triphosphate; Dihydroxyacetone phosphate; Glycerol 3-phosphate; Hydrogen Ion; Isotetradecanoyl-CoA; LysoPA(8:0/0:0); NAD; NADH; Octanoyl-CoA; PA(8:0/i-14:0); PG(16:0/16:0); Phosphate; Pyrophosphate; Water

## Reactions among these elements
1. Dihydroxyacetone phosphate + NADH => Glycerol 3-phosphate + NAD; enzyme: Glycerol-3-phosphate dehydrogenase [NAD(+)], cytoplasmic (Gpd1)
2. Octanoyl-CoA + Glycerol 3-phosphate => Coenzyme A + LysoPA(8:0/0:0); enzyme: Glycerol-3-phosphate acyltransferase (Gpam)
3. LysoPA(8:0/0:0) + Isotetradecanoyl-CoA => Coenzyme A + PA(8:0/i-14:0); enzyme: 1-Acyl-sn-glycerol-3-phosphate acyltransferase epsilon

## References
PMID 3027100, PMID 3755721, PMID 3015943, PMID 1721057, PMID 16682971, PMID 16141072